SRR9274862.asm1 (Gibbons-Lab/2021_microbiome_course_data): ATP-driven transport
Organism: an organism or community that the file does not name
12 reactions and 15 genes.
The model file names no subsystems; reactions are grouped by the subsystem or pathway that their identifiers have in BiGG, VMH, KEGG or MetaCyc, so a group may be only a fragment of its pathway.

1. L-arginine transport via ABC system (ARGabc), EC 3.6.3.21
   L-Arginine [extracellular space] + ATP [cytosol] + H2O [cytosol] => ADP [cytosol] + L-Arginine [cytosol] + H+ [cytosol] + Phosphate [cytosol]
   Genes: k141_30_33 or k141_33_25 or k141_60_113 or k141_70_52 or (k141_33_25 and k141_60_112) or (k141_33_24 and k141_33_25 and k141_60_112)

2. L-asparagine transport via ABC system (ASNabc)
   L-Asparagine [extracellular space] + ATP [cytosol] + H2O [cytosol] => ADP [cytosol] + L-Asparagine [cytosol] + H+ [cytosol] + Phosphate [cytosol]
   Genes: k141_30_33 or k141_33_25 or k141_60_113 or k141_70_52

3. Glycine transport via ABC system (GLYabc)
   ATP [cytosol] + Glycine [extracellular space] + H2O [cytosol] => ADP [cytosol] + Glycine [cytosol] + H+ [cytosol] + Phosphate [cytosol]
   Genes: k141_30_33 or k141_33_25 or k141_60_113 or k141_70_52

4. L-lysine transport via ABC system (LYSabc), EC 3.6.3.21
   ATP [cytosol] + H2O [cytosol] + L-Lysine [extracellular space] => ADP [cytosol] + H+ [cytosol] + L-Lysine [cytosol] + Phosphate [cytosol]
   Genes: k141_30_33 or k141_30_36 or k141_33_25 or k141_60_113 or k141_70_52

5. NAabc
   ATP [cytosol] + H2O [cytosol] + Sodium [extracellular space] => ADP [cytosol] + H+ [cytosol] + Sodium [cytosol] + Phosphate [cytosol]
   Genes: k141_43_71 or k141_72_16

6. NO3abc
   ATP [cytosol] + H2O [cytosol] + Nitrate [extracellular space] => ADP [cytosol] + H+ [cytosol] + Nitrate [cytosol] + Phosphate [cytosol]
   Genes: k141_30_60

7. PHEabc
   ATP [cytosol] + H2O [cytosol] + L-Phenylalanine [extracellular space] => ADP [cytosol] + H+ [cytosol] + L-Phenylalanine [cytosol] + Phosphate [cytosol]
   Genes: k141_30_33 or k141_33_25 or k141_60_113 or k141_70_52

8. Raffinose transport via ABC system (import) (RAFFabc)
   ATP [cytosol] + H2O [cytosol] + Raffinose [extracellular space] => ADP [cytosol] + H+ [cytosol] + Phosphate [cytosol] + Raffinose [cytosol]
   Genes: k141_45_4

9. L-serine transport via ABC system (SERabc)
   ATP [cytosol] + H2O [cytosol] + L-Serine [extracellular space] => ADP [cytosol] + H+ [cytosol] + Phosphate [cytosol] + L-Serine [cytosol]
   Genes: k141_30_33 or k141_33_25 or k141_60_113 or k141_70_52

10. L-threonine transport via ABC system (THRabc)
   ATP [cytosol] + H2O [cytosol] + L-Threonine [extracellular space] => ADP [cytosol] + H+ [cytosol] + Phosphate [cytosol] + L-Threonine [cytosol]
   Genes: k141_30_33 or k141_33_25 or k141_60_113 or k141_70_52 or (k141_1_15 and k141_1_16 and k141_1_17 and k141_1_18)

11. TRPabc
   ATP [cytosol] + H2O [cytosol] + L-Tryptophan [extracellular space] => ADP [cytosol] + H+ [cytosol] + Phosphate [cytosol] + L-Tryptophan [cytosol]
   Genes: k141_30_33 or k141_33_25 or k141_60_113 or k141_70_52

12. TYRabc
   ATP [cytosol] + H2O [cytosol] + L-Tyrosine [extracellular space] => ADP [cytosol] + H+ [cytosol] + Phosphate [cytosol] + L-Tyrosine [cytosol]
   Genes: k141_30_33 or k141_33_25 or k141_60_113 or k141_70_52

Genes: k141_30_33, k141_33_25, k141_60_113, k141_70_52, k141_60_112, k141_33_24, k141_30_36, k141_43_71, k141_72_16, k141_30_60, k141_45_4, k141_1_15, k141_1_16, k141_1_17, k141_1_18